Inositol phosphate metabolism in Finegoldia magna
Subsystem of 1260.177 (emmamglass/Bacterial_Pathogens_GENRE_Database), a genome-scale metabolic model of Finegoldia magna. It holds 3 reactions and 2 genes.
The model file names no subsystems; reactions are grouped by the subsystem or pathway that their identifiers have in BiGG, VMH, KEGG or MetaCyc, so a group may be only a fragment of its pathway.
Gene identifiers with a prefix, such as has:Halsa_0171, appear to be sequence matches in KEGG and can belong to other species.

reaction | equation | compartment | EC | gene rule | PMID
rxn16798_c: D-Chiro-Inositol:Nad+ Oxidoreductase | (+)-chiro-inositol + NAD <-> (2R,3R,4S,5S,6R)-2,3,4,5,6-pentahydroxycyclohexanone + NADH + H+ | cytosol | 1.1.1.18, 1.1.1.369 | has:Halsa_0171 or pmic:NW74_05925 | -
rxn06046_c: CDPdiacylglycerol:myo-inositol 3-phosphatidyltransferase | L-Inositol + CDP-diacylglycerol <-> 1-Phosphatidyl-myo-inositol + CMP + H+ | cytosol | 2.7.8.11 | - | -
rxn06362_c: 1-Phosphatidyl-D-myo-inositol inositolphosphohydrolase | 1-Phosphatidyl-myo-inositol + H2O <-> Inositol 1-phosphate + H+ + 1,2-Diacyl-sn-glycerol | cytosol | 3.1.4.3, 4.6.1.13 | - | -